One subsystem of AGORA2 Escherichia coli O104 H4 str 01 09591, a genome-scale metabolic model of Escherichia coli O104 H4 str 01 09591, version 2.01: 1151 reactions (part 1 of 6).

1. 1,5-Diaminopentane diffusion extracellular to periplasm
   1,5-Diaminopentane [extracellular space] <-> 1,5-Diaminopentane [periplasm]

2. Lysine/Cadaverine antiporter, periplasmatic
   1,5-Diaminopentane [cytosol] + proton [periplasm] + L-lysine [periplasm] <-> 1,5-Diaminopentane [periplasm] + proton [cytosol] + L-lysine [cytosol]

3. L-lysine reversible transport via proton symport, periplasmatic
   proton [periplasm] + L-lysine [periplasm] <-> proton [cytosol] + L-lysine [cytosol]

4. L-lysine transport out via proton antiport (cytoplasm to extracellular), periplasmatic
   proton [periplasm] + L-lysine [cytosol] -> proton [cytosol] + L-lysine [periplasm]

5. L-lysine diffusion extracellular to periplasm
   L-lysine [extracellular space] <-> L-lysine [periplasm]

6. 1,5-Diaminopentane (cadaverine) export, periplasmatic
   1,5-Diaminopentane [cytosol] -> 1,5-Diaminopentane [periplasm]

7. 1-hydroxy S-ibuprofen-glucuronide diffusion extracellular to periplasm
   1-hydroxy S-ibuprofen-glucuronide [extracellular space] <-> 1-hydroxy S-ibuprofen-glucuronide [periplasm]

8. Glucuronate transport in via proton symport (in),1-hydroxy S-ibuprofen-glucuronide, periplasmatic
   1-hydroxy S-ibuprofen-glucuronide [periplasm] + proton [periplasm] -> 1-hydroxy S-ibuprofen-glucuronide [cytosol] + proton [cytosol]

9. beta-glucuronidase reaction product export,1-hydroxy S-ibuprofen, periplasmatic
   1-hydroxy S-ibuprofen [cytosol] -> 1-hydroxy S-ibuprofen [periplasm]

10. 1-hydroxy S-ibuprofen diffusion extracellular to periplasm
   1-hydroxy S-ibuprofen [extracellular space] <-> 1-hydroxy S-ibuprofen [periplasm]

11. 1-OH-midazolam-glucuronide diffusion extracellular to periplasm
   1-OH-midazolam-glucuronide [extracellular space] <-> 1-OH-midazolam-glucuronide [periplasm]

12. Glucuronate transport in via proton symport 1-OH-midazolam-glucuronide, periplasmatic
   1-OH-midazolam-glucuronide [periplasm] + proton [periplasm] -> 1-OH-midazolam-glucuronide [cytosol] + proton [cytosol]

13. beta-glucuronidase reaction product export 1-OH-midazolam, periplasmatic
   1-OH-midazolam [cytosol] -> 1-OH-midazolam [periplasm]

14. 1-OH-midazolam diffusion extracellular to periplasm
   1-OH-midazolam [extracellular space] <-> 1-OH-midazolam [periplasm]

15. 2-Dehydro-3-deoxy-D-gluconate diffusion extracellular to periplasm
   2-Dehydro-3-deoxy-D-gluconate [extracellular space] <-> 2-Dehydro-3-deoxy-D-gluconate [periplasm]

16. 2-dehydro-3-deoxy-D-gluconate transport via proton symport, reversible, periplasmatic
   2-Dehydro-3-deoxy-D-gluconate [periplasm] + proton [periplasm] <-> 2-Dehydro-3-deoxy-D-gluconate [cytosol] + proton [cytosol]

17. 2-Demethylmenaquinone 8 diffusion extracellular to periplasm
   2-Demethylmenaquinone 8 [extracellular space] <-> 2-Demethylmenaquinone 8 [periplasm]

18. 2-Demethylmenaquinone 8 uptake via ABC transporter, periplasmatic
   2-Demethylmenaquinone 8 [periplasm] + ATP [cytosol] + Water [cytosol] -> 2-Demethylmenaquinone 8 [cytosol] + ADP [cytosol] + proton [cytosol] + hydrogenphosphate [cytosol]

19. 2-hydroxy-atorvastatin-acyl-glucuronide diffusion extracellular to periplasm
   2-hydroxy-atorvastatin-acyl-glucuronide [extracellular space] <-> 2-hydroxy-atorvastatin-acyl-glucuronide [periplasm]

20. Glucuronate transport in via proton symport 2-hydroxy-atorvastatin-acyl-glucuronide, periplasmatic
   2-hydroxy-atorvastatin-acyl-glucuronide [periplasm] + proton [periplasm] -> 2-hydroxy-atorvastatin-acyl-glucuronide [cytosol] + proton [cytosol]

21. beta-glucuronidase reaction product export 2-hydroxy-atorvastatin-acid / ortho-hydroxy-atorvastatin acid, periplasmatic
   2-hydroxy-atorvastatin-acid / ortho-hydroxy-atorvastatin acid [cytosol] -> 2-hydroxy-atorvastatin-acid / ortho-hydroxy-atorvastatin acid [periplasm]

22. 2-hydroxy-atorvastatin-acid / ortho-hydroxy-atorvastatin acid diffusion extracellular to periplasm
   2-hydroxy-atorvastatin-acid / ortho-hydroxy-atorvastatin acid [extracellular space] <-> 2-hydroxy-atorvastatin-acid / ortho-hydroxy-atorvastatin acid [periplasm]

23. 2-hydroxy-atorvastatin-lactone-glucuronide diffusion extracellular to periplasm
   2-hydroxy-atorvastatin-lactone-glucuronide [extracellular space] <-> 2-hydroxy-atorvastatin-lactone-glucuronide [periplasm]

24. Glucuronate transport in via proton symport 2-hydroxy-atorvastatin-lactone-glucuronide, periplasmatic
   2-hydroxy-atorvastatin-lactone-glucuronide [periplasm] + proton [periplasm] -> 2-hydroxy-atorvastatin-lactone-glucuronide [cytosol] + proton [cytosol]

25. beta-glucuronidase reaction product export 2-hydroxy-atorvastatin-lactone / ortho-hydroxy-atorvastatin lactone, periplasmatic
   2-hydroxy-atorvastatin-lactone / ortho-hydroxy-atorvastatin lactone [cytosol] -> 2-hydroxy-atorvastatin-lactone / ortho-hydroxy-atorvastatin lactone [periplasm]

26. 2-hydroxy-atorvastatin-lactone / ortho-hydroxy-atorvastatin lactone diffusion extracellular to periplasm
   2-hydroxy-atorvastatin-lactone / ortho-hydroxy-atorvastatin lactone [extracellular space] <-> 2-hydroxy-atorvastatin-lactone / ortho-hydroxy-atorvastatin lactone [periplasm]

27. 2-hydroxy S-ibuprofen-glucuronide diffusion extracellular to periplasm
   2-hydroxy S-ibuprofen-glucuronide [extracellular space] <-> 2-hydroxy S-ibuprofen-glucuronide [periplasm]

28. Glucuronate transport in via proton symport (in),2-hydroxy S-ibuprofen-glucuronide, periplasmatic
   2-hydroxy S-ibuprofen-glucuronide [periplasm] + proton [periplasm] -> 2-hydroxy S-ibuprofen-glucuronide [cytosol] + proton [cytosol]

29. beta-glucuronidase reaction product export,2-hydroxy-S-ibuprofen, periplasmatic
   2-hydroxy-S-ibuprofen [cytosol] -> 2-hydroxy-S-ibuprofen [periplasm]

30. 2-hydroxy-S-ibuprofen diffusion extracellular to periplasm
   2-hydroxy-S-ibuprofen [extracellular space] <-> 2-hydroxy-S-ibuprofen [periplasm]

31. 2-Oxobutanoate diffusion extracellular to periplasm
   2-Oxobutanoate [extracellular space] <-> 2-Oxobutanoate [periplasm]

32. 2-Oxobutanoate transport via proton symport, reversible, periplasmatic
   2-Oxobutanoate [periplasm] + proton [periplasm] <-> 2-Oxobutanoate [cytosol] + proton [cytosol]

33. 2-Hydroxy Carbamazepine Glucuronide diffusion extracellular to periplasm
   2-Hydroxy Carbamazepine Glucuronide [extracellular space] <-> 2-Hydroxy Carbamazepine Glucuronide [periplasm]

34. Glucuronate transport in via proton symport 2-Hydroxy Carbamazepine Glucuronide, periplasmatic
   2-Hydroxy Carbamazepine Glucuronide [periplasm] + proton [periplasm] -> 2-Hydroxy Carbamazepine Glucuronide [cytosol] + proton [cytosol]

35. beta-glucuronidase reaction product export 2-Hydroxycarbamazepine, periplasmatic
   2-Hydroxycarbamazepine [cytosol] -> 2-Hydroxycarbamazepine [periplasm]

36. 2-Hydroxycarbamazepine diffusion extracellular to periplasm
   2-Hydroxycarbamazepine [extracellular space] <-> 2-Hydroxycarbamazepine [periplasm]

37. 2-Hydroxymetronidazole Glucuronide diffusion extracellular to periplasm
   2-Hydroxymetronidazole Glucuronide [extracellular space] <-> 2-Hydroxymetronidazole Glucuronide [periplasm]

38. Glucuronate transport in via proton symport 2-Hydroxymetronidazole Glucuronide, periplasmatic
   2-Hydroxymetronidazole Glucuronide [periplasm] + proton [periplasm] -> 2-Hydroxymetronidazole Glucuronide [cytosol] + proton [cytosol]

39. beta-glucuronidase reaction product export 2-Hydroxymetronidazole, periplasmatic
   2-Hydroxymetronidazole [cytosol] -> 2-Hydroxymetronidazole [periplasm]

40. 2-Hydroxymetronidazole diffusion extracellular to periplasm
   2-Hydroxymetronidazole [extracellular space] <-> 2-Hydroxymetronidazole [periplasm]

41. L-dopa diffusion extracellular to periplasm
   L-dopa [extracellular space] <-> L-dopa [periplasm]

42. L-Dopa/Dopamine antiport, periplasmatic
   L-dopa [periplasm] + Dopamine [cytosol] <-> L-dopa [cytosol] + Dopamine [periplasm]

43. Dopamine diffusion extracellular to periplasm
   Dopamine [extracellular space] <-> Dopamine [periplasm]

44. 3-hydroxy S-ibuprofen-glucuronide diffusion extracellular to periplasm
   3-hydroxy S-ibuprofen-glucuronide [extracellular space] <-> 3-hydroxy S-ibuprofen-glucuronide [periplasm]

45. Glucuronate transport in via proton symport (in),3-hydroxy S-ibuprofen-glucuronide, periplasmatic
   3-hydroxy S-ibuprofen-glucuronide [periplasm] + proton [periplasm] -> 3-hydroxy S-ibuprofen-glucuronide [cytosol] + proton [cytosol]

46. beta-glucuronidase reaction product export,3-hydroxy S-ibuprofen, periplasmatic
   3-hydroxy S-ibuprofen [cytosol] -> 3-hydroxy S-ibuprofen [periplasm]

47. 3-hydroxy S-ibuprofen diffusion extracellular to periplasm
   3-hydroxy S-ibuprofen [extracellular space] <-> 3-hydroxy S-ibuprofen [periplasm]

48. beta-glucuronidase reaction product export 3-methoxy-acetaminophen, periplasmatic
   3-methoxy-acetaminophen [cytosol] -> 3-methoxy-acetaminophen [periplasm]

49. 3-methoxy-acetaminophen diffusion extracellular to periplasm
   3-methoxy-acetaminophen [extracellular space] <-> 3-methoxy-acetaminophen [periplasm]

50. 3-Hydroxy Carbamazepine Glucuronide diffusion extracellular to periplasm
   3-Hydroxy Carbamazepine Glucuronide [extracellular space] <-> 3-Hydroxy Carbamazepine Glucuronide [periplasm]

51. Glucuronate transport in via proton symport 3-Hydroxy Carbamazepine Glucuronide, periplasmatic
   3-Hydroxy Carbamazepine Glucuronide [periplasm] + proton [periplasm] -> 3-Hydroxy Carbamazepine Glucuronide [cytosol] + proton [cytosol]

52. beta-glucuronidase reaction product export 3-Hydroxycarbamazepine, periplasmatic
   3-Hydroxycarbamazepine [cytosol] -> 3-Hydroxycarbamazepine [periplasm]

53. 3-Hydroxycarbamazepine diffusion extracellular to periplasm
   3-Hydroxycarbamazepine [extracellular space] <-> 3-Hydroxycarbamazepine [periplasm]

54. 3-Hydroxydesloratadine Glucuronide diffusion extracellular to periplasm
   3-Hydroxydesloratadine Glucuronide [extracellular space] <-> 3-Hydroxydesloratadine Glucuronide [periplasm]

55. Glucuronate transport in via proton symport 3-Hydroxydesloratadine Glucuronide, periplasmatic
   3-Hydroxydesloratadine Glucuronide [periplasm] + proton [periplasm] -> 3-Hydroxydesloratadine Glucuronide [cytosol] + proton [cytosol]

56. beta-glucuronidase reaction product export 3-Hydroxydesloratadine, periplasmatic
   3-Hydroxydesloratadine [cytosol] -> 3-Hydroxydesloratadine [periplasm]

57. 3-Hydroxydesloratadine diffusion extracellular to periplasm
   3-Hydroxydesloratadine [extracellular space] <-> 3-Hydroxydesloratadine [periplasm]

58. 3-Hydroxy N-Desethylamiodarone Glucuronide (3-Hydroxy_MDEA_Glc) (M15) diffusion extracellular to periplasm
   3-Hydroxy N-Desethylamiodarone Glucuronide (3-Hydroxy_MDEA_Glc) (M15) [extracellular space] <-> 3-Hydroxy N-Desethylamiodarone Glucuronide (3-Hydroxy_MDEA_Glc) (M15) [periplasm]

59. Glucuronate transport in via proton symport 3-Hydroxy N-Desethylamiodarone Glucuronide (3-Hydroxy_MDEA_Glc) (M15), periplasmatic
   3-Hydroxy N-Desethylamiodarone Glucuronide (3-Hydroxy_MDEA_Glc) (M15) [periplasm] + proton [periplasm] -> 3-Hydroxy N-Desethylamiodarone Glucuronide (3-Hydroxy_MDEA_Glc) (M15) [cytosol] + proton [cytosol]

60. beta-glucuronidase reaction product export 3-Hydroxy N-Desethylamiodarone (3-Hydroxy_MDEA) (M8), periplasmatic
   3-Hydroxy N-Desethylamiodarone (3-Hydroxy_MDEA) (M8) [cytosol] -> 3-Hydroxy N-Desethylamiodarone (3-Hydroxy_MDEA) (M8) [periplasm]

61. 3-Hydroxy N-Desethylamiodarone (3-Hydroxy_MDEA) (M8) diffusion extracellular to periplasm
   3-Hydroxy N-Desethylamiodarone (3-Hydroxy_MDEA) (M8) [extracellular space] <-> 3-Hydroxy N-Desethylamiodarone (3-Hydroxy_MDEA) (M8) [periplasm]

62. 3-Hydroxymorphinan O-Glucuronide diffusion extracellular to periplasm
   3-Hydroxymorphinan O-Glucuronide [extracellular space] <-> 3-Hydroxymorphinan O-Glucuronide [periplasm]

63. Glucuronate transport in via proton symport 3-Hydroxymorphinan O-Glucuronide, periplasmatic
   3-Hydroxymorphinan O-Glucuronide [periplasm] + proton [periplasm] -> 3-Hydroxymorphinan O-Glucuronide [cytosol] + proton [cytosol]

64. beta-glucuronidase reaction product export 3-Hydroxymorphinan, periplasmatic
   3-Hydroxymorphinan [cytosol] -> 3-Hydroxymorphinan [periplasm]

65. 3-Hydroxymorphinan diffusion extracellular to periplasm
   3-Hydroxymorphinan [extracellular space] <-> 3-Hydroxymorphinan [periplasm]

66. 4-Aminobutanoate diffusion extracellular to periplasm
   4-Aminobutanoate [extracellular space] <-> 4-Aminobutanoate [periplasm]

67. 4-aminobutyrate reversible transport in via proton symport, irreversible, periplasmatic
   4-Aminobutanoate [periplasm] + proton [periplasm] -> 4-Aminobutanoate [cytosol] + proton [cytosol]

68. 4-aminobutyrate/glutamate antiport, periplasmatic
   4-Aminobutanoate [cytosol] + L-glutamate [periplasm] <-> 4-Aminobutanoate [periplasm] + L-glutamate [cytosol]

69. 4-Aminobenzoate diffusion extracellular to periplasm
   4-Aminobenzoate [extracellular space] <-> 4-Aminobenzoate [periplasm]

70. 4-aminobenzoic acid transport via proton symport, periplasmatic
   4-Aminobenzoate [periplasm] + proton [periplasm] -> 4-Aminobenzoate [cytosol] + proton [cytosol]

71. 4-Dehydroxytempol 1-O-Glucuronide diffusion extracellular to periplasm
   4-Dehydroxytempol 1-O-Glucuronide [extracellular space] <-> 4-Dehydroxytempol 1-O-Glucuronide [periplasm]

72. Glucuronate transport in via proton symport 4-Dehydroxytempol 1-O-Glucuronide, periplasmatic
   4-Dehydroxytempol 1-O-Glucuronide [periplasm] + proton [periplasm] -> 4-Dehydroxytempol 1-O-Glucuronide [cytosol] + proton [cytosol]

73. beta-glucuronidase reaction product export 4-Dehydroxytempol, periplasmatic
   4-Dehydroxytempol [cytosol] -> 4-Dehydroxytempol [periplasm]

74. 4-Dehydroxytempol diffusion extracellular to periplasm
   4-Dehydroxytempol [extracellular space] <-> 4-Dehydroxytempol [periplasm]

75. 4-OH-midazolam-glucuronide diffusion extracellular to periplasm
   4-OH-midazolam-glucuronide [extracellular space] <-> 4-OH-midazolam-glucuronide [periplasm]

76. Glucuronate transport in via proton symport 4-OH-midazolam-glucuronide, periplasmatic
   4-OH-midazolam-glucuronide [periplasm] + proton [periplasm] -> 4-OH-midazolam-glucuronide [cytosol] + proton [cytosol]

77. (4-hydroxyphenyl)acetaldehyde diffusion extracellular to periplasm
   (4-hydroxyphenyl)acetaldehyde [extracellular space] <-> (4-hydroxyphenyl)acetaldehyde [periplasm]

78. (4-hydroxyphenyl)acetaldehyde transport in via proton symport reversible, periplasmatic
   (4-hydroxyphenyl)acetaldehyde [periplasm] + proton [periplasm] <-> (4-hydroxyphenyl)acetaldehyde [cytosol] + proton [cytosol]

79. beta-glucuronidase reaction product export 4-OH-midazolam, periplasmatic
   4-OH-midazolam [cytosol] -> 4-OH-midazolam [periplasm]

80. 4-OH-midazolam diffusion extracellular to periplasm
   4-OH-midazolam [extracellular space] <-> 4-OH-midazolam [periplasm]

81. 4-Hydroxydiclofenac Glucuronide diffusion extracellular to periplasm
   4-Hydroxydiclofenac Glucuronide [extracellular space] <-> 4-Hydroxydiclofenac Glucuronide [periplasm]

82. Glucuronate transport in via proton symport 4-Hydroxydiclofenac Glucuronide, periplasmatic
   4-Hydroxydiclofenac Glucuronide [periplasm] + proton [periplasm] -> 4-Hydroxydiclofenac Glucuronide [cytosol] + proton [cytosol]

83. beta-glucuronidase reaction product export 4-Hydroxydiclofenac, periplasmatic
   4-Hydroxydiclofenac [cytosol] -> 4-Hydroxydiclofenac [periplasm]

84. 4-Hydroxydiclofenac diffusion extracellular to periplasm
   4-Hydroxydiclofenac [extracellular space] <-> 4-Hydroxydiclofenac [periplasm]

85. 4-Hydroxybenzyl Ketoprofen Glucuronide diffusion extracellular to periplasm
   4-Hydroxybenzyl Ketoprofen Glucuronide [extracellular space] <-> 4-Hydroxybenzyl Ketoprofen Glucuronide [periplasm]

86. Glucuronate transport in via proton symport 4-Hydroxybenzyl Ketoprofen Glucuronide, periplasmatic
   4-Hydroxybenzyl Ketoprofen Glucuronide [periplasm] + proton [periplasm] -> 4-Hydroxybenzyl Ketoprofen Glucuronide [cytosol] + proton [cytosol]

87. beta-glucuronidase reaction product export 4-Hydroxybenzyl Ketoprofen, periplasmatic
   4-Hydroxybenzyl Ketoprofen [cytosol] -> 4-Hydroxybenzyl Ketoprofen [periplasm]

88. 4-Hydroxybenzyl Ketoprofen diffusion extracellular to periplasm
   4-Hydroxybenzyl Ketoprofen [extracellular space] <-> 4-Hydroxybenzyl Ketoprofen [periplasm]

89. 4-Hydroxy Levamisole Glucuronide diffusion extracellular to periplasm
   4-Hydroxy Levamisole Glucuronide [extracellular space] <-> 4-Hydroxy Levamisole Glucuronide [periplasm]

90. Glucuronate transport in via proton symport 4-Hydroxy Levamisole Glucuronide, periplasmatic
   4-Hydroxy Levamisole Glucuronide [periplasm] + proton [periplasm] -> 4-Hydroxy Levamisole Glucuronide [cytosol] + proton [cytosol]

91. beta-glucuronidase reaction product export 4-Hydroxy Levamisole (M1), periplasmatic
   4-Hydroxy Levamisole (M1) [cytosol] -> 4-Hydroxy Levamisole (M1) [periplasm]

92. 4-Hydroxy Levamisole (M1) diffusion extracellular to periplasm
   4-Hydroxy Levamisole (M1) [extracellular space] <-> 4-Hydroxy Levamisole (M1) [periplasm]

93. 4-Hydroxymethamphetamine Glucuronide diffusion extracellular to periplasm
   4-Hydroxymethamphetamine Glucuronide [extracellular space] <-> 4-Hydroxymethamphetamine Glucuronide [periplasm]

94. Glucuronate transport in via proton symport 4-Hydroxymethamphetamine Glucuronide, periplasmatic
   4-Hydroxymethamphetamine Glucuronide [periplasm] + proton [periplasm] -> 4-Hydroxymethamphetamine Glucuronide [cytosol] + proton [cytosol]

95. beta-glucuronidase reaction product export 4-Hydroxymethamphetamine, periplasmatic
   4-Hydroxymethamphetamine [cytosol] -> 4-Hydroxymethamphetamine [periplasm]

96. 4-Hydroxymethamphetamine diffusion extracellular to periplasm
   4-Hydroxymethamphetamine [extracellular space] <-> 4-Hydroxymethamphetamine [periplasm]

97. 4-Hydroxypropranolol Glucuronide diffusion extracellular to periplasm
   4-Hydroxypropranolol Glucuronide [extracellular space] <-> 4-Hydroxypropranolol Glucuronide [periplasm]

98. Glucuronate transport in via proton symport 4-Hydroxypropranolol Glucuronide, periplasmatic
   4-Hydroxypropranolol Glucuronide [periplasm] + proton [periplasm] -> 4-Hydroxypropranolol Glucuronide [cytosol] + proton [cytosol]

99. beta-glucuronidase reaction product export 4-Hydroxypropanolol, periplasmatic
   4-Hydroxypropanolol [cytosol] -> 4-Hydroxypropanolol [periplasm]

100. 4-Hydroxypropanolol diffusion extracellular to periplasm
   4-Hydroxypropanolol [extracellular space] <-> 4-Hydroxypropanolol [periplasm]

101. 4-Hydroxy Triazolam Glucuronide diffusion extracellular to periplasm
   4-Hydroxy Triazolam Glucuronide [extracellular space] <-> 4-Hydroxy Triazolam Glucuronide [periplasm]

102. Glucuronate transport in via proton symport 4-Hydroxy Triazolam Glucuronide, periplasmatic
   4-Hydroxy Triazolam Glucuronide [periplasm] + proton [periplasm] -> 4-Hydroxy Triazolam Glucuronide [cytosol] + proton [cytosol]

103. beta-glucuronidase reaction product export 4-Hydroxytriazolam, periplasmatic
   4-Hydroxytriazolam [cytosol] -> 4-Hydroxytriazolam [periplasm]

104. 4-Hydroxytriazolam diffusion extracellular to periplasm
   4-Hydroxytriazolam [extracellular space] <-> 4-Hydroxytriazolam [periplasm]

105. 4-Hydroxyvoriconazole Glucuronide diffusion extracellular to periplasm
   4-Hydroxyvoriconazole Glucuronide [extracellular space] <-> 4-Hydroxyvoriconazole Glucuronide [periplasm]

106. Glucuronate transport in via proton symport 4-Hydroxyvoriconazole Glucuronide, periplasmatic
   4-Hydroxyvoriconazole Glucuronide [periplasm] + proton [periplasm] -> 4-Hydroxyvoriconazole Glucuronide [cytosol] + proton [cytosol]

107. beta-glucuronidase reaction product export 4-Hydroxyvoriconazole, periplasmatic
   4-Hydroxyvoriconazole [cytosol] -> 4-Hydroxyvoriconazole [periplasm]

108. 4-Hydroxyvoriconazole diffusion extracellular to periplasm
   4-Hydroxyvoriconazole [extracellular space] <-> 4-Hydroxyvoriconazole [periplasm]

109. 5-aminosalicylic acid (Mesalamine) diffusion extracellular to periplasm
   5-Aminosalicylic Acid (Mesalamine) [extracellular space] <-> 5-Aminosalicylic Acid (Mesalamine) [periplasm]

110. 5-aminosalicylic acid permease, periplasmatic
   5-Aminosalicylic Acid (Mesalamine) [periplasm] <-> 5-Aminosalicylic Acid (Mesalamine) [cytosol]

111. 5-Fluorouracil diffusion extracellular to periplasm
   5-Fluorouracil [extracellular space] <-> 5-Fluorouracil [periplasm]

112. 5-Fluorouracil transport via Faciliated Diffusion, periplasmatic
   5-Fluorouracil [periplasm] <-> 5-Fluorouracil [cytosol]

113. 5-Methyltetrahydrofolate diffusion extracellular to periplasm
   5-Methyltetrahydrofolate [extracellular space] <-> 5-Methyltetrahydrofolate [periplasm]

114. 5-hydroxy-fluvastatin-glucuronide diffusion extracellular to periplasm
   5-hydroxy-fluvastatin-glucuronide [extracellular space] <-> 5-hydroxy-fluvastatin-glucuronide [periplasm]

115. Glucuronate transport in via proton symport 5-hydroxy-fluvastatin-glucuronide, periplasmatic
   5-hydroxy-fluvastatin-glucuronide [periplasm] + proton [periplasm] -> 5-hydroxy-fluvastatin-glucuronide [cytosol] + proton [cytosol]

116. beta-glucuronidase reaction product export 5-hydroxy-fluvastatin, periplasmatic
   5-hydroxy-fluvastatin [cytosol] -> 5-hydroxy-fluvastatin [periplasm]

117. 5-hydroxy-fluvastatin diffusion extracellular to periplasm
   5-hydroxy-fluvastatin [extracellular space] <-> 5-hydroxy-fluvastatin [periplasm]

118. 5-Hydroxy-Sulfapyridine-O-Glucuronide diffusion extracellular to periplasm
   5-Hydroxy-Sulfapyridine-O-Glucuronide [extracellular space] <-> 5-Hydroxy-Sulfapyridine-O-Glucuronide [periplasm]

119. Glucuronate transport in via proton symport 5-Hydroxy-Sulfapyridine-O-Glucuronide, periplasmatic
   5-Hydroxy-Sulfapyridine-O-Glucuronide [periplasm] + proton [periplasm] -> 5-Hydroxy-Sulfapyridine-O-Glucuronide [cytosol] + proton [cytosol]

120. beta-glucuronidase reaction product export 5-Hydroxy-Sulfapyridine, periplasmatic
   5-Hydroxy-Sulfapyridine [cytosol] -> 5-Hydroxy-Sulfapyridine [periplasm]

121. 5-Hydroxy-Sulfapyridine diffusion extracellular to periplasm
   5-Hydroxy-Sulfapyridine [extracellular space] <-> 5-Hydroxy-Sulfapyridine [periplasm]

122. 6-beta-OH-gliclazide-glucuronide diffusion extracellular to periplasm
   6-beta-OH-gliclazide-glucuronide [extracellular space] <-> 6-beta-OH-gliclazide-glucuronide [periplasm]

123. Glucuronate transport in via proton symport 6-beta-OH-gliclazide-glucuronide, periplasmatic
   6-beta-OH-gliclazide-glucuronide [periplasm] + proton [periplasm] -> 6-beta-OH-gliclazide-glucuronide [cytosol] + proton [cytosol]

124. beta-glucuronidase reaction product export 6-beta-OH-gliclazide, periplasmatic
   6-beta-OH-gliclazide [cytosol] -> 6-beta-OH-gliclazide [periplasm]

125. 6-beta-OH-gliclazide diffusion extracellular to periplasm
   6-beta-OH-gliclazide [extracellular space] <-> 6-beta-OH-gliclazide [periplasm]

126. 6-hydroxy-fluvastatin-glucuronide diffusion extracellular to periplasm
   6-hydroxy-fluvastatin-glucuronide [extracellular space] <-> 6-hydroxy-fluvastatin-glucuronide [periplasm]

127. Glucuronate transport in via proton symport 6-hydroxy-fluvastatin-glucuronide, periplasmatic
   6-hydroxy-fluvastatin-glucuronide [periplasm] + proton [periplasm] -> 6-hydroxy-fluvastatin-glucuronide [cytosol] + proton [cytosol]

128. beta-glucuronidase reaction product export 6-hydroxy-fluvastatin, periplasmatic
   6-hydroxy-fluvastatin [cytosol] -> 6-hydroxy-fluvastatin [periplasm]

129. 6-hydroxy-fluvastatin diffusion extracellular to periplasm
   6-hydroxy-fluvastatin [extracellular space] <-> 6-hydroxy-fluvastatin [periplasm]

130. 7-Aminoclonazepam diffusion extracellular to periplasm
   7-Aminoclonazepam [extracellular space] <-> 7-Aminoclonazepam [periplasm]

131. 7-beta-OH-gliclazide-glucuronide diffusion extracellular to periplasm
   7-beta-OH-gliclazide-glucuronide [extracellular space] <-> 7-beta-OH-gliclazide-glucuronide [periplasm]

132. Glucuronate transport in via proton symport (in),7-beta-OH-gliclazide-glucuronide, periplasmatic
   7-beta-OH-gliclazide-glucuronide [periplasm] + proton [periplasm] -> 7-beta-OH-gliclazide-glucuronide [cytosol] + proton [cytosol]

133. beta-glucuronidase reaction product export,7-beta-OH-gliclazide, periplasmatic
   7-beta-OH-gliclazide [cytosol] -> 7-beta-OH-gliclazide [periplasm]

134. 7-beta-OH-gliclazide diffusion extracellular to periplasm
   7-beta-OH-gliclazide [extracellular space] <-> 7-beta-OH-gliclazide [periplasm]

135. 7-Dehydrochenodeoxycholate diffusion extracellular to periplasm
   7-Dehydrochenodeoxycholate [extracellular space] <-> 7-Dehydrochenodeoxycholate [periplasm]

136. 3alpha,12alpha-Dihydroxy-7-oxo-5beta-cholanate diffusion extracellular to periplasm
   3alpha,12alpha-Dihydroxy-7-oxo-5beta-cholanate [extracellular space] <-> 3alpha,12alpha-Dihydroxy-7-oxo-5beta-cholanate [periplasm]

137. Bile acid transport, 7-Dehydrocholate, periplasmatic
   3alpha,12alpha-Dihydroxy-7-oxo-5beta-cholanate [periplasm] + proton [periplasm] <-> 3alpha,12alpha-Dihydroxy-7-oxo-5beta-cholanate [cytosol] + proton [cytosol]

138. 7-hydroxy-Efavirenz Glucuronide diffusion extracellular to periplasm
   7-hydroxy-Efavirenz Glucuronide [extracellular space] <-> 7-hydroxy-Efavirenz Glucuronide [periplasm]

139. Glucuronate transport in via proton symport 7-hydroxy-Efavirenz Glucuronide, periplasmatic
   7-hydroxy-Efavirenz Glucuronide [periplasm] + proton [periplasm] -> 7-hydroxy-Efavirenz Glucuronide [cytosol] + proton [cytosol]

140. beta-glucuronidase reaction product export 7-hydroxy-Efavirenz, periplasmatic
   7-hydroxy-Efavirenz [cytosol] -> 7-hydroxy-Efavirenz [periplasm]

141. 7-hydroxy-Efavirenz diffusion extracellular to periplasm
   7-hydroxy-Efavirenz [extracellular space] <-> 7-hydroxy-Efavirenz [periplasm]

142. 8,14-Dihydroxyefavirenz Glucuronide diffusion extracellular to periplasm
   8,14-Dihydroxyefavirenz Glucuronide [extracellular space] <-> 8,14-Dihydroxyefavirenz Glucuronide [periplasm]

143. Glucuronate transport in via proton symport 8 14-Dihydroxyefavirenz Glucuronide, periplasmatic
   8,14-Dihydroxyefavirenz Glucuronide [periplasm] + proton [periplasm] -> 8,14-Dihydroxyefavirenz Glucuronide [cytosol] + proton [cytosol]

144. beta-glucuronidase reaction product export 8 14-Dihydroxyefavirenz, periplasmatic
   8,14-Dihydroxyefavirenz [cytosol] -> 8,14-Dihydroxyefavirenz [periplasm]

145. 8,14-Dihydroxyefavirenz diffusion extracellular to periplasm
   8,14-Dihydroxyefavirenz [extracellular space] <-> 8,14-Dihydroxyefavirenz [periplasm]

146. 8-hydroxy-Efavirenz Glucuronide diffusion extracellular to periplasm
   8-hydroxy-Efavirenz Glucuronide [extracellular space] <-> 8-hydroxy-Efavirenz Glucuronide [periplasm]

147. Glucuronate transport in via proton symport 8-hydroxy-Efavirenz Glucuronide, periplasmatic
   8-hydroxy-Efavirenz Glucuronide [periplasm] + proton [periplasm] -> 8-hydroxy-Efavirenz Glucuronide [cytosol] + proton [cytosol]

148. beta-glucuronidase reaction product export 8-hydroxy-Efavirenz, periplasmatic
   8-hydroxy-Efavirenz [cytosol] -> 8-hydroxy-Efavirenz [periplasm]

149. 8-hydroxy-Efavirenz diffusion extracellular to periplasm
   8-hydroxy-Efavirenz [extracellular space] <-> 8-hydroxy-Efavirenz [periplasm]

150. N-Acetyl-5-Aminosalicylic Acid permease, periplasmatic
   N-Acetyl-5-Aminosalicylic Acid [cytosol] <-> N-Acetyl-5-Aminosalicylic Acid [periplasm]

151. N-Acetyl-5-Aminosalicylic Acid diffusion extracellular to periplasm
   N-Acetyl-5-Aminosalicylic Acid [extracellular space] <-> N-Acetyl-5-Aminosalicylic Acid [periplasm]

152. acetaldehyde diffusion extracellular to periplasm
   Acetaldehyde [extracellular space] <-> Acetaldehyde [periplasm]

153. Acetaldehyde Reversible Transport, periplasmatic
   Acetaldehyde [periplasm] <-> Acetaldehyde [cytosol]

154. N-acetyl-D-glucosamine diffusion extracellular to periplasm
   N-acetyl-D-glucosamine [extracellular space] <-> N-acetyl-D-glucosamine [periplasm]

155. N-Acetyl-D-glucosamine transport via PEP:Pyr PTS, periplasmatic
   N-acetyl-D-glucosamine [periplasm] + Phosphoenolpyruvate [cytosol] -> N-acetyl-D-glucosamine 6-phosphate(2-) [cytosol] + Pyruvate [cytosol]

156. N-Acetylisoniazid permease, periplasmatic
   N-Acetylisoniazid [cytosol] <-> N-Acetylisoniazid [periplasm]

157. N-Acetylisoniazid diffusion extracellular to periplasm
   N-Acetylisoniazid [extracellular space] <-> N-Acetylisoniazid [periplasm]

158. Acetaminophen glucuronide diffusion extracellular to periplasm
   Acetaminophen glucuronide [extracellular space] <-> Acetaminophen glucuronide [periplasm]

159. Glucuronate transport in via proton symport Acetaminophen glucuronide, periplasmatic
   Acetaminophen glucuronide [periplasm] + proton [periplasm] -> Acetaminophen glucuronide [cytosol] + proton [cytosol]

160. Acetaminophen Glucuronide diffusion extracellular to periplasm
   Acetaminophen Glucuronide [extracellular space] <-> Acetaminophen Glucuronide [periplasm]

161. Glucuronate transport in via proton symport Acetaminophen Glucuronide, periplasmatic
   Acetaminophen Glucuronide [periplasm] + proton [periplasm] -> Acetaminophen Glucuronide [cytosol] + proton [cytosol]

162. beta-glucuronidase reaction product export Acetaminophen, periplasmatic
   acetaminophen/ paracetamol [cytosol] -> acetaminophen/ paracetamol [periplasm]

163. acetaminophen/ paracetamol diffusion extracellular to periplasm
   acetaminophen/ paracetamol [extracellular space] <-> acetaminophen/ paracetamol [periplasm]

164. Acetyl 4-Aminobenzoylglycine Glucuronide diffusion extracellular to periplasm
   Acetyl 4-Aminobenzoylglycine Glucuronide [extracellular space] <-> Acetyl 4-Aminobenzoylglycine Glucuronide [periplasm]

165. Glucuronate transport in via proton symport Acetyl 4-Aminobenzoylglycine Glucuronide, periplasmatic
   Acetyl 4-Aminobenzoylglycine Glucuronide [periplasm] + proton [periplasm] -> Acetyl 4-Aminobenzoylglycine Glucuronide [cytosol] + proton [cytosol]

166. beta-glucuronidase reaction product export Acetyl 4-Aminobenzoylglycine, periplasmatic
   Acetyl 4-Aminobenzoylglycine [cytosol] -> Acetyl 4-Aminobenzoylglycine [periplasm]

167. Acetyl 4-Aminobenzoylglycine diffusion extracellular to periplasm
   Acetyl 4-Aminobenzoylglycine [extracellular space] <-> Acetyl 4-Aminobenzoylglycine [periplasm]

168. acetate diffusion extracellular to periplasm
   Acetate [extracellular space] <-> Acetate [periplasm]

169. acetate transporter, periplasmatic
   Acetate [periplasm] <-> Acetate [cytosol]

170. Adenosine diffusion extracellular to periplasm
   Adenosine [extracellular space] <-> Adenosine [periplasm]

171. Adenosine Transport Cnt3, periplasmatic
   Adenosine [periplasm] + proton [periplasm] <-> Adenosine [cytosol] + proton [cytosol]

172. Adenosylcobalamin diffusion extracellular to periplasm
   Adenosylcobalamin [extracellular space] <-> Adenosylcobalamin [periplasm]

173. Adenosylcobalamin transport via ABC system, periplasmatic
   Adenosylcobalamin [periplasm] + ATP [cytosol] + Water [cytosol] -> Adenosylcobalamin [cytosol] + ADP [cytosol] + proton [cytosol] + hydrogenphosphate [cytosol]

174. Release of B12 by SIMPle Diffusion, periplasmatic
   Adenosylcobalamin [cytosol] -> Adenosylcobalamin [periplasm]

175. 2-Oxoglutarate diffusion extracellular to periplasm
   2-Oxoglutarate [extracellular space] <-> 2-Oxoglutarate [periplasm]

176. 2-oxoglutarate reversible transport via symport, periplasmatic
   2-Oxoglutarate [periplasm] + proton [periplasm] <-> 2-Oxoglutarate [cytosol] + proton [cytosol]

177. L-alanyl-L-aspartate diffusion extracellular to periplasm
   L-alanyl-L-aspartate [extracellular space] <-> L-alanyl-L-aspartate [periplasm]

178. L-alanyl-L-aspartate transport via ABC system, periplasmatic
   L-alanyl-L-aspartate [periplasm] + ATP [cytosol] + Water [cytosol] -> ADP [cytosol] + L-alanyl-L-aspartate [cytosol] + proton [cytosol] + hydrogenphosphate [cytosol]

Subsystem: Transport, periplasmatic